AGORA2 Escherichia coli E482: Nucleotide salvage pathway
Organism: Escherichia coli E482
4 reactions and 6 genes.

- Adenine + 5-Phospho-alpha-D-ribose 1-diphosphate → AMP + Diphosphate in the cytosol. Adenine Phosphoribosyltransferase (EC 2.4.2.7, 2.4.2.8), encoded by ERDG_RS20635 or WP_000127356.1. Rhea 16612; KEGG R00190; MetaNetX MNXR95482.
- Guanine + 5-Phospho-alpha-D-ribose 1-diphosphate → GMP + Diphosphate in the cytosol. Guanine Phosphoribosyltransferase (EC 2.4.2.22, 2.4.2.7, 2.4.2.8), encoded by ERDG_RS05085 or ERDG_RS21485. Rhea 25427; KEGG R01229; MetaNetX MNXR100409.
- Hypoxanthine + 5-Phospho-alpha-D-ribose 1-diphosphate → IMP + Diphosphate in the cytosol. Hypoxanthine Phosphoribosyltransferase (Hypoxanthine) (EC 2.4.2.8), encoded by ERDG_RS05085. Rhea 17976; KEGG R01132; MetaNetX MNXR100752.
- 5-Phospho-alpha-D-ribose 1-diphosphate + uracil → Diphosphate + UMP in the cytosol. uracil phosphoribosyltransferase (EC 2.4.2.9), encoded by unknown gene and (ERDG_RS11495 or WP_001295473.1). KEGG R00966; MetaNetX MNXR105142.

Genes: ERDG_RS20635, WP_000127356.1, ERDG_RS05085, ERDG_RS21485, ERDG_RS11495, WP_001295473.1